Coproplasma_stercorigallinarum_corn_gapFilled_adapted (ParkinsonLab/Chicken_microbiome): Bifidobacterium shunt
Organism: an organism or community that the file does not name
28 reactions and 7 genes.

1. ATP:pyruvate 2-O-phosphotransferase, EC 2.7.1.40
   H+ + ADP + Phosphoenolpyruvate => Pyruvate + ATP  (cytosol)
   Genes: k141_855_605_1930

2. ATP:acetate phosphotransferase, EC 2.7.2.1
   ATP + Acetate <=> ADP + Acetylphosphate  (cytosol)
   Genes: k141_639_1_1113

3. GTP:pyruvate 2-O-phosphotransferase, EC 2.7.1.40
   H+ + Phosphoenolpyruvate + GDP => Pyruvate + GTP  (cytosol)
   Genes: k141_855_605_1930

4. CTP:pyruvate 2-O-phosphotransferase, EC 2.7.1.40
   H+ + Phosphoenolpyruvate + CDP => Pyruvate + CTP  (cytosol)
   Genes: k141_855_605_1930

5. UTP:pyruvate 2-O-phosphotransferase, EC 2.7.1.40
   H+ + UDP + Phosphoenolpyruvate => Pyruvate + UTP  (cytosol)
   Genes: k141_855_605_1930

6. ITP:pyruvate 2-O-phosphotransferase, EC 2.7.1.40
   H+ + Phosphoenolpyruvate + IDP => Pyruvate + ITP  (cytosol)
   Genes: k141_855_605_1930

7. D-glucose-6-phosphate aldose-ketose-isomerase, EC 5.3.1.9
   D-glucose-6-phosphate <=> D-fructose-6-phosphate  (cytosol)
   Genes: k141_45_213_1556

8. D-Fructose 6-phosphate:D-glyceraldehyde-3-phosphate glycolaldehyde transferase, EC 2.2.1.1
   D-fructose-6-phosphate + Glyceraldehyde3-phosphate <=> D-Xylulose5-phosphate + D-Erythrose4-phosphate  (cytosol)
   Genes: k141_903_398_2062

9. D-Ribulose-5-phosphate 3-epimerase, EC 5.1.3.1
   D-Ribulose5-phosphate <=> D-Xylulose5-phosphate  (cytosol)
   Genes: k141_329_3_656

10. Sedoheptulose-7-phosphate:D-glyceraldehyde-3-phosphate glycolaldehyde transferase, EC 2.2.1.1
   Glyceraldehyde3-phosphate + Sedoheptulose7-phosphate <=> ribose-5-phosphate + D-Xylulose5-phosphate  (cytosol)
   Genes: k141_903_398_2062

11. D-ribose-5-phosphate aldose-ketose-isomerase, EC 5.3.1.6
   ribose-5-phosphate <=> D-Ribulose5-phosphate  (cytosol)

12. D-ribose-5-phosphate aldose-ketose-isomerase, EC 5.3.1.6
   alpha-D-Ribose 5-phosphate <=> D-Ribulose5-phosphate  (cytosol)

13. sedoheptulose-7-phosphate:D-glyceraldehyde-3-phosphate glycolaldehydetransferase, EC 2.2.1.1
   ribose-5-phosphate + Aminofructose 6-phosphate <=> Sedoheptulose7-phosphate + Iminoerythrose 4-phosphate  (cytosol)
   Genes: k141_903_398_2062

14. D-Sedoheptulose-7-phosphate:thiamin diphosphate glycolaldehydetransferase, EC 2.2.1.1
   TPP + Sedoheptulose7-phosphate <=> ribose-5-phosphate + 2-(1,2-Dihydroxyethyl)-TPP  (cytosol)
   Genes: k141_903_398_2062

15. D-xylulose-5-phosphate:thiamin diphosphate glycolaldehydetransferase, EC 2.2.1.1
   TPP + D-Xylulose5-phosphate <=> Glyceraldehyde3-phosphate + 2-(1,2-Dihydroxyethyl)-TPP  (cytosol)
   Genes: k141_903_398_2062

16. Sedoheptulose-7-phosphate:D-glyceraldehyde-3-phosphate glycolaldehyde transferase, EC 2.2.1.1
   Glyceraldehyde3-phosphate + Sedoheptulose7-phosphate <=> D-Xylulose5-phosphate + alpha-D-Ribose 5-phosphate  (cytosol)
   Genes: k141_903_398_2062

17. beta-D-Fructose 6-phosphate:D-glyceraldehyde-3-phosphate glycolaldehyde transferase, EC 2.2.1.1
   Glyceraldehyde3-phosphate + 6-O-phosphonato-beta-D-fructofuranose <=> D-Xylulose5-phosphate + D-Erythrose4-phosphate  (cytosol)
   Genes: k141_903_398_2062

18. sedoheptulose-7-phosphate:D-glyceraldehyde-3-phosphate glycolaldehydetransferase, EC 2.2.1.1
   Aminofructose 6-phosphate + alpha-D-Ribose 5-phosphate <=> Sedoheptulose7-phosphate + Iminoerythrose 4-phosphate  (cytosol)
   Genes: k141_903_398_2062

19. D-Sedoheptulose-7-phosphate:thiamin diphosphate glycolaldehydetransferase, EC 2.2.1.1
   TPP + Sedoheptulose7-phosphate <=> 2-(1,2-Dihydroxyethyl)-TPP + alpha-D-Ribose 5-phosphate  (cytosol)
   Genes: k141_903_398_2062

20. beta-D-Glucose 6-phosphate ketol-isomerase, EC 5.3.1.9
   beta-D-Glucose 6-phosphate <=> D-fructose-6-phosphate  (cytosol)
   Genes: k141_45_213_1556

21. dATP:pyruvate 2-O-phosphotransferase, EC 2.7.1.40
   H+ + Phosphoenolpyruvate + dADP => Pyruvate + dATP  (cytosol)
   Genes: k141_855_605_1930

22. 2-Phospho-D-glycerate 2,3-phosphomutase, EC 5.4.2.12
   2-Phospho-D-glycerate <=> 3-Phosphoglycerate  (cytosol)
   Genes: k141_732_461_2008

23. ATP:3-phospho-D-glycerate 1-phosphotransferase, EC 2.7.2.3
   ATP + 3-Phosphoglycerate <=> ADP + 1,3-Bisphospho-D-glycerate  (cytosol)
   Genes: k141_861_2636_1389

24. dGTP:pyruvate 2-O-phosphotransferase, EC 2.7.1.40
   H+ + Phosphoenolpyruvate + dGDP => Pyruvate + dGTP  (cytosol)
   Genes: k141_855_605_1930

25. NTP:pyruvate O2-phosphotransferase, EC 2.7.1.40
   H+ + Phosphoenolpyruvate + NDP => Pyruvate + NTP  (cytosol)
   Genes: k141_855_605_1930

26. alpha-D-Glucose 6-phosphate ketol-isomerase, EC 5.3.1.9
   D-glucose-6-phosphate <=> beta-D-Glucose 6-phosphate  (cytosol)
   Genes: k141_45_213_1556

27. alpha-D-Glucose 6-phosphate ketol-isomerase, EC 5.3.1.9
   6-O-phosphonato-alpha-D-glucopyranose <=> 6-O-phosphonato-beta-D-fructofuranose  (cytosol)
   Genes: k141_45_213_1556

28. Ribulose Phosphate 3 Epimerase, EC 5.1.3.1
   L-ribulose-5-phosphate <=> L-Xylulose 5-phosphate  (cytosol)
   Genes: k141_329_3_656